Cecum.out.p_ctg.gfa.seq.fa.len.linear.fa.bin.762 (ParkinsonLab/ChickenGIT_modeling): genome-scale metabolic model of an organism or community that the file does not name
File Cecum.out.p_ctg.gfa.seq.fa.len.linear.fa.bin.762.xml in the GitHub repository ParkinsonLab/ChickenGIT_modeling.
gapseq version: 1.4.0; Sequence DB md5sum: 954ab58 (2024-11-06, Bacteria)

The model has 957 reactions, 918 metabolites and 163 genes. Metabolites by compartment: cytosol 799, extracellular space 115, periplasm 4.

Subsystems (reactions, genes):
- Reactions with no subsystem: 335, 15
- Exchange and demand reactions: 116, 0
- palmitate biosynthesis II (type II fatty acid synthase): 84, 6
- stearate biosynthesis II (bacteria and plants): 84, 6
- PWY-8279: 75, 6
- stearate biosynthesis IV: 70, 5
- octane oxidation: 58, 1
- mycolate biosynthesis: 54, 6
- anteiso-branched-chain fatty acid biosynthesis: 53, 7
- odd iso-branched-chain fatty acid biosynthesis: 53, 7
- even iso-branched-chain fatty acid biosynthesis: 53, 7
- palmitoleate biosynthesis I (from (5Z)-dodec-5-enoate): 51, 6
- fatty acid elongation -- saturated: 50, 6
- (5Z)-dodecenoate biosynthesis II: 50, 6
- streptorubin B biosynthesis: 47, 5
- ethanol degradation II: 45, 3
- (5Z)-dodecenoate biosynthesis I: 45, 5
- 8-amino-7-oxononanoate biosynthesis I: 45, 5
- gondoate biosynthesis (anaerobic): 45, 5
- oleate biosynthesis IV (anaerobic): 45, 5
- glycolysis I (from glucose 6-phosphate): 43, 10
- heterolactic fermentation: 40, 13
- cis-vaccenate biosynthesis: 40, 6
- palmitate biosynthesis I (type I fatty acid synthase): 40, 8
- glycolysis II (from fructose 6-phosphate): 39, 9
- glycolysis III (from glucose): 39, 9
- glycolysis IV (plant cytosol): 36, 8
- oleate beta-oxidation: 33, 0
- long-chain fatty acid activation: 33, 0
- wax esters biosynthesis II: 33, 0
- long chain fatty acid ester synthesis (engineered): 33, 0
- fatty acid salvage: 33, 0
- 8-amino-7-oxononanoate biosynthesis IV: 27, 3
- methylglyoxal degradation III: 26, 2
- hypotaurine degradation: 25, 1
- aromatic biogenic amine degradation (bacteria): 25, 1
- limonene degradation IV (anaerobic): 25, 1
- 1,3-propanediol biosynthesis (engineered): 25, 4
- BIFIDOSHUNT2: 22, 11
- L-tryptophan degradation V (side chain pathway): 22, 3
- Bifidobacterium shunt: 21, 11
- pyruvate fermentation to ethanol I: 21, 6
- acetylene degradation: 21, 9
- ethanolamine utilization: 21, 9
- formaldehyde assimilation II (assimilatory RuMP Cycle): 21, 3
- tRNA charging: 20, 22
- ethanol degradation I: 19, 5
- pyruvate fermentation to ethanol III: 19, 5
- (S)-propane-1,2-diol degradation: 19, 7
- gluconeogenesis I: 18, 8
- L-valine degradation II: 17, 3
- pyruvate fermentation to ethanol II: 17, 3
- 3-methylbutanol biosynthesis (engineered): 17, 3
- pyruvate fermentation to isobutanol (engineered): 17, 3
- butanol and isobutanol biosynthesis (engineered): 17, 3
- purine ribonucleosides degradation: 16, 5
- adenine and adenosine salvage I: 15, 4
- adenine and adenosine salvage III: 15, 4
- PWY-8440: 15, 5
- guanine and guanosine salvage II: 14, 2
- guanine and guanosine salvage: 13, 4
- inosine 5'-phosphate degradation: 13, 4
- adenine and adenosine salvage V: 13, 3
- purine deoxyribonucleosides degradation I: 13, 3
- adenosine nucleotides degradation II: 13, 3
- PWY-8427: 13, 2
- muropeptide degradation: 12, 1
- xanthine and xanthosine salvage: 12, 4
- salinosporamide A biosynthesis: 12, 3
- fatty acid biosynthesis initiation I: 12, 7
- Entner-Doudoroff pathway III (semi-phosphorylative): 11, 3
- UMP biosynthesis II: 11, 6
- starch biosynthesis: 11, 4
- guanosine nucleotides degradation III: 11, 3
- fluoroacetate and fluorothreonine biosynthesis: 11, 3
- Calvin-Benson-Bassham cycle: 10, 5
- 4-oxopentanoate degradation: 10, 1
- UDP-N-acetyl-D-glucosamine biosynthesis I: 9, 3
- PEPTIDOGLYCANSYN-PWY2: 9, 10
- sucrose degradation II (sucrose synthase): 9, 3
- sucrose degradation IV (sucrose phosphorylase): 9, 3
- pyrimidine deoxyribonucleosides degradation: 9, 3
- polyhydroxybutanoate biosynthesis: 9, 1
- ethylmalonyl-CoA pathway: 9, 1
- (R)- and (S)-3-hydroxybutanoate biosynthesis (engineered): 9, 1
- PWY-8425: 9, 1
- D-galactose degradation I (Leloir pathway): 8, 3
- L-lysine biosynthesis VI: 8, 5
- UMP biosynthesis I: 8, 6
- UMP biosynthesis III: 8, 6
- glycogen degradation I: 8, 3
- glycogen degradation II: 8, 3
- methylerythritol phosphate pathway I: 8, 4
- methylerythritol phosphate pathway II: 8, 4
- di-trans,poly-cis-undecaprenyl phosphate biosynthesis: 8, 1
- purine nucleobases degradation II (anaerobic): 7, 5
- reductive glycine pathway of autotrophic CO2 fixation: 7, 5
- L-aspartate degradation I: 7, 1
- L-aspartate biosynthesis: 7, 1
- L-glutamate degradation II: 7, 1
- sulfolactate degradation III: 7, 1
- (R)-cysteate degradation: 7, 1
- TCA cycle VIII (Chlamydia): 7, 1
- L-lysine biosynthesis I: 7, 4
- L-lysine biosynthesis II: 7, 4
- glucosylglycerol biosynthesis: 7, 3
- dTDP-L-rhamnose biosynthesis: 7, 4
- glycogen biosynthesis I (from ADP-D-Glucose): 7, 3
- glycogen biosynthesis III (from alpha-maltose 1-phosphate): 7, 3
- (aminomethyl)phosphonate degradation: 6, 2
- glyphosate degradation III: 6, 2
- EXC-STARCH-N27: 6, 3
- adenine and adenosine salvage II: 6, 2
- (S)-lactate fermentation to propanoate, acetate and hydrogen: 6, 6
- L-lysine biosynthesis III: 6, 3
- pyruvate fermentation to butanol I: 6, 2
- pentose phosphate pathway (non-oxidative branch) II: 6, 2
- bile acids deconjugation: 6, 1
- acyl-[acyl-carrier protein] thioesterase pathway: 6, 1
- palmitoleate biosynthesis II (plants and bacteria): 6, 1
- bacterial bioluminescence: 6, 1
- mycobacterial sulfolipid biosynthesis: 6, 1
- UTP and CTP de novo biosynthesis: 5, 2
- 2'-deoxy-alpha-D-ribose 1-phosphate degradation: 5, 4
- L-asparagine biosynthesis III (tRNA-dependent): 5, 4
- L-arginine biosynthesis II (acetyl cycle): 5, 5
- L-arginine biosynthesis III (via N-acetyl-L-citrulline): 5, 5
- UDP-N-acetylmuramoyl-pentapeptide biosynthesis II (lysine-containing): 5, 8
- UDP-N-acetylmuramoyl-pentapeptide biosynthesis I (meso-diaminopimelate containing): 5, 8
- GDP-mannose biosynthesis: 5, 2
- glucose and glucose-1-phosphate degradation: 5, 2
- GDP-glucose biosynthesis: 5, 2
- streptomycin biosynthesis: 5, 2
- UDP-alpha-D-glucose biosynthesis I: 5, 2
- CDP-6-deoxy-D-gulose biosynthesis: 5, 2
- guanosine ribonucleotides de novo biosynthesis: 5, 2
- peptidoglycan maturation (meso-diaminopimelate containing): 5, 1
- methyl ketone biosynthesis (engineered): 5, 1
- propanoyl-CoA degradation II: 5, 1
- crotonyl-CoA/ethylmalonyl-CoA/hydroxybutyryl-CoA cycle (engineered): 5, 1
- adenine salvage: 4, 1
- peptidoglycan recycling I: 4, 3
- L-arginine biosynthesis IV (archaebacteria): 4, 4
- ARGSYN-SUCC-PWY: 4, 4
- formaldehyde assimilation I (serine pathway): 4, 2
- UDP-N-acetylmuramoyl-pentapeptide biosynthesis III (meso-diaminopimelate containing): 4, 6
- L-phenylalanine biosynthesis I: 4, 1
- L-tyrosine biosynthesis I: 4, 2
- ethylene glycol biosynthesis (engineered): 4, 1
- erythritol biosynthesis I: 4, 1
- sucrose degradation III (sucrose invertase): 4, 1
- 1,5-anhydrofructose degradation: 4, 1
- sucrose biosynthesis III: 4, 1
- formaldehyde oxidation I: 4, 1
- sedoheptulose bisphosphate bypass: 4, 1
- ethylene glycol degradation: 4, 2
- L-lactaldehyde degradation (anaerobic): 4, 2
- FUCDEGRA-NP: 4, 2
- choline biosynthesis III: 4, 1
- phosphatidylcholine biosynthesis I: 4, 1
- pyrimidine deoxyribonucleotides de novo biosynthesis II: 4, 2
- adenosine deoxyribonucleotides de novo biosynthesis II: 4, 2
- guanosine deoxyribonucleotides de novo biosynthesis II: 4, 2
- UTP and CTP dephosphorylation II: 3, 3
- UTP and CTP dephosphorylation I: 3, 3
- arsenate detoxification I: 3, 6
- urea cycle: 3, 3
- glycine betaine degradation I: 3, 0
- L-threonine degradation I: 3, 4
- glycine betaine degradation III: 3, 0
- L-serine degradation: 3, 0
- acetate conversion to acetyl-CoA: 3, 0
- L-isoleucine biosynthesis V: 3, 0
- cis-genanyl-CoA degradation: 3, 0
- PWY-8328: 3, 0
- glutaminyl-tRNAgln biosynthesis via transamidation: 3, 1
- mycolyl-arabinogalactan-peptidoglycan complex biosynthesis: 3, 1
- UDP-alpha-D-galactose biosynthesis: 3, 1
- ppGpp biosynthesis: 3, 2
- dipicolinate biosynthesis: 3, 3
- L-phenylalanine degradation II (anaerobic): 3, 1
- L-phenylalanine degradation VI (Stickland reaction): 3, 1
- CMP-legionaminate biosynthesis I: 3, 1
- reductive acetyl coenzyme A pathway I (homoacetogenic bacteria): 3, 2
- formate assimilation into 5,10-methylenetetrahydrofolate: 3, 2
- folate polyglutamylation: 3, 2
- folate transformations I: 3, 2
- LWP-GS: 3, 2
- thiazole component of thiamine diphosphate biosynthesis II: 3, 2
- thiazole component of thiamine diphosphate biosynthesis I: 3, 2
- THIAZOLE-SYN-GS1: 3, 2
- biotin-carboxyl carrier protein assembly: 3, 3
- 3-hydroxypropanoate cycle: 3, 3
- glyoxylate assimilation: 3, 3
- arsenate detoxification III (mycothiol): 2, 5
- oleandomycin activation/inactivation: 2, 2
- arsenate detoxification II: 2, 5
- molybdenum cofactor biosynthesis: 2, 3
- roxarsone degradation I: 2, 5
- PI-ABC-TRANS: 2, 3
- adenosine ribonucleotides de novo biosynthesis: 2, 1
- L-methionine degradation I (to L-homocysteine): 2, 1
- S-adenosyl-L-methionine cycle II: 2, 1
- S-adenosyl-L-methionine salvage I: 2, 1
- S-adenosyl-L-methionine biosynthesis: 2, 1
- PWY-6151-GS: 2, 1
- reductive monocarboxylic acid cycle: 2, 1
- 2-aminoethylphosphonate degradation I: 2, 2
- 2-hydroxypenta-2,4-dienoate degradation: 2, 2
- L-threonine degradation IV: 2, 2
- triethylamine degradation: 2, 2
- 2-deoxy-D-ribose degradation I: 2, 2
- sulfoacetaldehyde degradation IV: 2, 2
- L-lysine fermentation to acetate and butanoate: 2, 4
- gallate degradation III (anaerobic): 2, 4
- acetate and ATP formation from acetyl-CoA I: 2, 4
- pyruvate fermentation to acetate II: 2, 4
- lactate fermentation to acetate, CO2 and hydrogen (Desulfovibrionales): 2, 4
- ammonia assimilation cycle III: 2, 0
- L-glutamine degradation I: 2, 0
- L-glutamate biosynthesis I: 2, 0
- purine nucleobases degradation I (anaerobic): 2, 4
- L-homoserine biosynthesis: 2, 2
- ectoine biosynthesis: 2, 2
- spermidine biosynthesis II: 2, 2
- norspermidine biosynthesis: 2, 2
- grixazone biosynthesis: 2, 2
- L-methionine biosynthesis IV: 2, 2
- platensimycin biosynthesis: 2, 2
- cremeomycin biosynthesis: 2, 2
- PWY-6559-2: 2, 2
- THRBIOSYN-GS: 2, 2
- L-asparagine biosynthesis I: 2, 1
- CMP phosphorylation: 2, 1
- L-tyrosine degradation II: 2, 1
- 4-hydroxyphenylpyruvate biosynthesis: 2, 1
- L-tyrosine degradation IV (to 4-methylphenol): 2, 1
- L-tyrosine degradation V (Stickland reaction): 2, 1
- indole-3-acetate biosynthesis VI (bacteria): 2, 1
- L-tryptophan degradation IV (via indole-3-lactate): 2, 1
- L-tyrosine degradation I: 2, 1
- PWY-8017-2: 2, 1
- pyruvate fermentation to lactate: 2, 1
- PWY-8086-GS: 2, 1
- urea degradation I: 2, 1
- CDP-diacylglycerol biosynthesis II: 2, 1
- CDP-diacylglycerol biosynthesis I: 2, 1
- CDP-diacylglycerol biosynthesis III: 2, 1
- putrescine degradation I: 2, 1
- L-lysine degradation I: 2, 1
- putrescine degradation IV: 2, 1
- putrescine degradation V: 2, 1
- L-lysine degradation X: 2, 1
- PRPP biosynthesis: 2, 1
- galactitol degradation: 2, 2
- lactose and galactose degradation I: 2, 2
- N-acetyl-D-galactosamine degradation: 2, 2
- D-galactosamine and N-acetyl-D-galactosamine degradation: 2, 2
- pyrimidine ribonucleosides salvage II: 2, 1
- pyrimidine ribonucleosides salvage III: 2, 1
- pyruvate fermentation to butanol II (engineered): 2, 1
- N10-formyl-tetrahydrofolate biosynthesis: 2, 1
- formaldehyde oxidation VII (THF pathway): 2, 1
- tetrahydrofolate biosynthesis II: 2, 1
- tetrahydrofolate biosynthesis: 2, 1
- FOLATE-SYN-GS1: 2, 1
- trans, trans-farnesyl diphosphate biosynthesis: 2, 2
- bisabolene biosynthesis (engineered): 2, 2
- NAD salvage pathway I (PNC VI cycle): 2, 1
- pyridoxal 5'-phosphate biosynthesis I: 2, 2
- pyrimidine ribonucleosides degradation: 2, 2
- dTDP-D-forosamine biosynthesis: 2, 2
- dTDP-D-desosamine biosynthesis: 2, 2
- dTDP-3-acetamido-alpha-D-fucose biosynthesis: 2, 2
- dTDP-D-olivose, dTDP-D-oliose and dTDP-D-mycarose biosynthesis: 2, 2
- dTDP-L-olivose biosynthesis: 2, 2
- dTDP-L-mycarose biosynthesis: 2, 2
- dTDP-L-megosamine biosynthesis: 2, 2
- dTDP-4-O-demethyl-beta-L-noviose biosynthesis: 2, 2
- dTDP-D-beta-fucofuranose biosynthesis: 2, 2
- dTDP-N-acetylthomosamine biosynthesis: 2, 2
- dTDP-N-acetylviosamine biosynthesis: 2, 2
- dTDP-3-acetamido-3,6-dideoxy-alpha-D-glucose biosynthesis: 2, 2
- dTDP-6-deoxy-alpha-D-allose biosynthesis: 2, 2
- dTDP-alpha-D-mycaminose biosynthesis: 2, 2
- dTDP-beta-L-4-epi-vancosamine biosynthesis: 2, 2
- dTDP-beta-L-digitoxose biosynthesis: 2, 2
- dTDP-D-ravidosamine and dTDP-4-acetyl-D-ravidosamine biosynthesis: 2, 2
- dTDP-L-daunosamine biosynthesis: 2, 2
- dTDP-sibirosamine biosynthesis: 2, 2
- glycerol degradation III: 2, 2
- 1,2-propanediol biosynthesis from lactate (engineered): 2, 1
- m-cresol degradation: 2, 1
- 1,3-dimethylbenzene degradation to 3-methylbenzoate: 2, 1
- 1,4-dimethylbenzene degradation to 4-methylbenzoate: 2, 1
- 3-chlorotoluene degradation II: 2, 1
- 2,5-xylenol and 3,5-xylenol degradation: 2, 1
- toluene degradation to benzoate: 2, 1
- candicidin biosynthesis: 2, 2
- L-alanine biosynthesis III: 2, 1
- molybdopterin biosynthesis: 2, 1
- [2Fe-2S] iron-sulfur cluster biosynthesis: 2, 1
- tRNA-uridine 2-thiolation and selenation (bacteria): 2, 1
- bis(guanylyl molybdopterin) cofactor sulfurylation: 2, 1
- cytidylyl molybdenum cofactor sulfurylation: 2, 1
- PWY2B4Q-9: 1, 2
- pyrimidine deoxyribonucleotides de novo biosynthesis III: 1, 2
- pyrimidine deoxyribonucleotides de novo biosynthesis I: 1, 2
- pyrimidine deoxyribonucleotides biosynthesis from CTP: 1, 2
- poly(ribitol phosphate) wall teichoic acid biosynthesis I (B. subtilis): 1, 2
- poly(ribitol phosphate) wall teichoic acid biosynthesis II (S. aureus): 1, 2
- poly(3-O-beta-D-glucopyranosyl-N-acetylgalactosamine 1-phosphate) wall teichoic acid biosynthesis: 1, 2
- ATP biosynthesis: 1, 2
- PWY-8421: 1, 2
- PWY-8422: 1, 2
- PWY-8423: 1, 2
- poly(glycerol phosphate) wall teichoic acid biosynthesis: 1, 2
- NA-F0F1ATPSYN: 1, 2
- guadinomine B biosynthesis: 1, 1
- L-isoleucine biosynthesis I (from threonine): 1, 0
- sulfoacetaldehyde degradation I: 1, 1
- sulfolactate degradation II: 1, 1
- L-ornithine biosynthesis I: 1, 1
- trans-4-hydroxy-L-proline degradation II: 1, 1
- L-arabinose degradation III: 1, 1
- D-galacturonate degradation II: 1, 1
- D-galactarate degradation II: 1, 1
- D-glucarate degradation II: 1, 1
- D-glucuronate degradation II: 1, 1
- L-lyxonate degradation: 1, 1
- D-xylose degradation V: 1, 1
- oxalate degradation IV: 1, 1
- glycine degradation (Stickland reaction): 1, 3
- glycine biosynthesis III: 1, 1
- L-alanine degradation I: 1, 1
- ansatrienin biosynthesis: 1, 1
- PWY-8072: 1, 1
- UDP-N-acetyl-D-galactosamine biosynthesis I: 1, 1
- teichuronic acid biosynthesis (B. subtilis 168): 1, 1
- L-asparagine biosynthesis II: 1, 1
- L-tryptophan biosynthesis: 1, 1
- TRPSYN-PWY2: 1, 1
- L-homophenylalanine biosynthesis: 1, 1
- jadomycin biosynthesis: 1, 2
- L-cysteine degradation III: 1, 1
- PWY3: 1, 1
- pyrimidine nucleobases salvage I: 1, 1
- D-tagatose degradation: 1, 1
- aminopropanol phosphate biosynthesis II: 1, 2
- L-threonine degradation III (to methylglyoxal): 1, 2
- L-threonine degradation II: 1, 2
- UDP-beta-L-arabinose biosynthesis I (from UDP-alpha-D-xylose): 1, 1
- photorespiration II: 1, 1
- purine deoxyribonucleosides salvage: 1, 1
- myo-inositol degradation I: 1, 1
- tetrahydrofolate salvage from 5,10-methenyltetrahydrofolate: 1, 1
- geranyl diphosphate biosynthesis: 1, 1
- mono-trans, poly-cis decaprenyl phosphate biosynthesis: 1, 1
- L-tyrosine biosynthesis II: 1, 0
- L-phenylalanine biosynthesis II: 1, 0
- L-tyrosine biosynthesis III: 1, 0
- bacilysin biosynthesis: 1, 0
- 3-dimethylallyl-4-hydroxybenzoate biosynthesis: 1, 1
- beta-(1,4)-mannan degradation: 1, 1
- beta-1,4-D-mannosyl-N-acetyl-D-glucosamine degradation: 1, 1
- 3-dehydroquinate biosynthesis I: 1, 1
- pentose phosphate pathway (non-oxidative branch): 1, 1
- geranylgeranyl diphosphate biosynthesis: 1, 1
- L-histidine biosynthesis: 1, 1
- fructose degradation: 1, 1
- 4-nitrotoluene degradation I: 1, 1
- p-cymene degradation to p-cumate: 1, 1
- (-)-dehydrodiconiferyl alcohol degradation: 1, 1
- L-leucine degradation I: 1, 1
- UDP-N,N'-diacetylbacillosamine biosynthesis: 1, 1
- CMP-diacetamido-8-epilegionaminic acid biosynthesis: 1, 1
- PYR-TO-BUT-NADPH: 1, 1
- mycobactin biosynthesis: 1, 3
- mupirocin biosynthesis: 1, 3
- bryostatin biosynthesis: 1, 3
- pederin biosynthesis: 1, 3
- PWY-8438: 1, 3
- L-selenocysteine biosynthesis I (bacteria): 1, 1
- queuosine biosynthesis: 1, 1
- queuosine biosynthesis III (queuosine salvage): 1, 1
- tetrapyrrole biosynthesis I (from glutamate): 1, 1
- hydrogen production I: 1, 2

Biomass reaction Bacterial Gram-positive biomass reaction: 36.5027 H2O + 41.3099 ATP + 0.131708 L-Methionine + 0.0051655 S-Adenosyl-L-methionine + 0.0051655 CoA + 0.25153 L-Serine + 0.0051655 NAD + 0.302882 L-Glutamine + 0.302882 L-Glutamate + 0.0051655 NADP + 0.172124 L-Aspartate + 0.310489 L-Alanine + 0.475006 Glycine + 0.0434227 UTP + 0.065235 GTP + 0.37563 L-Lysine + 0.172124 L-Asparagine + 0.0401912 CTP + 0.063239 L-Tryptophan + 0.204457 L-Phenylalanine + 0.128855 L-Tyrosine + 0.0660919 L-Cysteine + 0.0051655 Tetrahydrofolate + 0.0051655 10-Formyltetrahydrofolate + 0.224427 L-Arginine + 0.0142772 dATP + 0.0950963 L-Histidine + 0.216819 L-Threonine + 0.0277901 dGTP + 0.0142772 TTP + 0.00189232 Bactoprenyl diphosphate + 0.0051655 Heme + 0.00729445 Mn2+ + 0.00729445 Zn2+ + 0.186864 L-Proline + 0.00729445 Co2+ + 0.357086 L-Valine + 0.00729445 fe3 + 0.0051655 ACP + 0.00729445 Ca2+ + 0.00729445 Cu2+ + 0.00729445 Fe2+ + 0.313818 L-Isoleucine + 0.403208 L-Leucine + 0.00729445 K+ + 0.00729445 Mg + 0.0277901 dCTP + 0.00729445 Sulfate + 0.00729445 Cl- + 0.0051655 GSH + 0.0051655 FAD + 0.0051655 TPP + 0.0051655 Putrescine + 0.0051655 Spermidine + 0.0051655 5-Methyltetrahydrofolate + 0.0051655 Pyridoxal phosphate + 0.0051655 Riboflavin + 0.0051655 Calomide + 0.0051655 Siroheme + 0.00868943 Phosphatidylglycerol dioctadecanoyl + 0.00868943 Stearoylcardiolipin (B. subtilis) + 0.00868943 Diisoheptadecanoylphosphatidylglycerol + 0.00868943 Isoheptadecanoylcardiolipin (B. subtilis) + 0.00868943 Dianteisoheptadecanoylphosphatidylglycerol + 0.00868943 Anteisoheptadecanoylcardiolipin (B. subtilis) + 0.00868943 phosphatidylethanolamine dioctadecanoyl + 0.00868943 Dianteisoheptadecanoylphosphatidylethanolamine + 0.00868943 Diisoheptadecanoylphosphatidylethanolamine + 0.00189232 tcam + 0.00189232 Peptidoglycan polymer (n subunits) + 0.00189232 glycerol teichoic acid (n=45), linked, unsubstituted + 0.00189232 glycerol teichoic acid (n=45), linked, D-ala substituted + 0.00189232 glycerol teichoic acid (n=45), linked, glucose substituted + 0.00189232 Stearoyllipoteichoic acid (n=24), linked, unsubstituted + 0.00189232 Isoheptadecanoyllipoteichoic acid (n=24), linked, unsubstituted + 0.00189232 Anteisoheptadecanoyllipoteichoic acid (n=24), linked, unsubstituted + 0.00189232 Stearoyllipoteichoic acid (n=24), linked, glucose substituted + 0.00189232 Isoheptadecanoyllipoteichoic acid (n=24), linked, glucose substituted + 0.00189232 Anteisoheptadecanoyllipoteichoic acid (n=24), linked, glucose substituted + 0.00189232 Stearoyllipoteichoic acid (n=24), linked, N-acetyl-D-glucosamine + 0.00189232 Isoheptadecanoyllipoteichoic acid (n=24), linked, N-acetyl-D-glucosamine + 0.00189232 Anteisoheptadecanoyllipoteichoic acid (n=24), linked, N-acetyl-D-glucosamine + 0.00189232 Stearoyllipoteichoic acid (n=24), linked, D-alanine substituted + 0.00189232 Isoheptadecanoyllipoteichoic acid (n=24), linked, D-alanine substituted + 0.00189232 Anteisoheptadecanoyllipoteichoic acid (n=24), linked, D-alanine substituted => 0.285899 PPi + 41.2497 Phosphate + 41.257 H+ + 41.257 ADP + 0.0051655 apo-ACP + 0.0051655 Dimethylbenzimidazole + 0.0051655 Cobinamide + 0.00756929 Peptidoglycan polymer (n-1 subunits) + Biomass